Pentose phosphate pathway in Latilactobacillus curvatus
Subsystem of Latilactobacillus_curvatus_ELA204029_testmultiplegenomes (TheMEMOLab/SalmonMicrobialGenomeAtlas_SMGA), a genome-scale metabolic model of Latilactobacillus curvatus. It holds 14 reactions and 12 genes.

1. Deoxyribokinase, EC 2.7.1.15
   ATP + 2-deoxy-D-ribose => 2-deoxy-D-ribose 5-phosphate(2-) + ADP + H+  (cytosol)
   Genes: Latilactobacillus_curvatus_ELA204029__testmultiplegenomes.RAST.CDS.1150

2. Glucose 6-Phosphate Dehydrogenase, EC 1.1.1.363, 1.1.1.49
   D-Glucose 6-phosphate + NADP+ <=> 6-phospho-D-glucono-1,5-lactone + H+ + NADPH  (cytosol)
   Genes: Latilactobacillus_curvatus_ELA204029__testmultiplegenomes.RAST.CDS.284

3. 6-Phosphogluconolactonase, EC 3.1.1.31
   6-phospho-D-glucono-1,5-lactone + H2O => 6-Phospho-D-gluconate + H+  (cytosol)
   Genes: Latilactobacillus_curvatus_ELA204029__testmultiplegenomes.RAST.CDS.312

4. Phosphogluconate Dehydrogenase, EC 1.1.1.351, 1.1.1.44
   6-Phospho-D-gluconate + NADP+ => CO2 + NADPH + D-ribulose 5-phosphate(2-)  (cytosol)
   Genes: (Latilactobacillus_curvatus_ELA204029__testmultiplegenomes.RAST.CDS.776 or Latilactobacillus_curvatus_ELA204029__testmultiplegenomes.RAST.CDS.229) or (Latilactobacillus_curvatus_ELA204029__testmultiplegenomes.RAST.CDS.776 or Latilactobacillus_curvatus_ELA204029__testmultiplegenomes.RAST.CDS.229)

5. Ribulose 5-Phosphate 3-Epimerase, EC 5.1.3.1
   D-ribulose 5-phosphate(2-) <=> D-xylulose 5-phosphate(2-)  (cytosol)
   Genes: Latilactobacillus_curvatus_ELA204029__testmultiplegenomes.RAST.CDS.486

6. D-Xylulose 5-phosphate D-glyceraldehyde-3-phosphate-lyase
   phosphate + D-xylulose 5-phosphate(2-) => Acetyl phosphate + Glyceraldehyde 3-phosphate + H2O  (cytosol)
   Genes: Latilactobacillus_curvatus_ELA204029__testmultiplegenomes.RAST.CDS.226

7. Transaldolase, EC 2.2.1.2
   Glyceraldehyde 3-phosphate + Sedoheptulose 7-phosphate <=> D-Erythrose 4-phosphate + D-Fructose 6-phosphate  (cytosol)

8. Sedoheptulose 1,7-bisphosphate D-glyceraldehyde-3-phosphate-lyase, EC 4.1.2, 4.1.2.13
   Sedoheptulose 1,7-bisphosphate <=> Dihydroxyacetone phosphate + D-Erythrose 4-phosphate  (cytosol)
   Genes: Latilactobacillus_curvatus_ELA204029__testmultiplegenomes.RAST.CDS.1689

9. Ribose-5-Phosphate Isomerase, EC 5.3.1.6
   alpha-D-Ribose 5-phosphate <=> D-ribulose 5-phosphate(2-)  (cytosol)
   Genes: Latilactobacillus_curvatus_ELA204029__testmultiplegenomes.RAST.CDS.251

10. phosphogluconate dehydrogenase, NAD-dependent
   6-Phospho-D-gluconate + NAD+ => CO2 + NADH + D-ribulose 5-phosphate(2-)  (cytosol)
   Genes: Latilactobacillus_curvatus_ELA204029__testmultiplegenomes.RAST.CDS.776 or Latilactobacillus_curvatus_ELA204029__testmultiplegenomes.RAST.CDS.229

11. gluconokinase, EC 2.7.1.12
   ATP + D-gluconate => 6-Phospho-D-gluconate + ADP + H+  (cytosol)
   Genes: Latilactobacillus_curvatus_ELA204029__testmultiplegenomes.RAST.CDS.230

12. ATPSedoheptulose 7-phosphate 1-phosphotransferase, EC 2.7.1, 2.7.1.11
   ATP + Sedoheptulose 7-phosphate => ADP + H+ + Sedoheptulose 1,7-bisphosphate  (cytosol)
   Genes: Latilactobacillus_curvatus_ELA204029__testmultiplegenomes.RAST.CDS.37

13. Ribokinase, EC 2.7.1.15
   ATP + D-ribose => ADP + H+ + alpha-D-Ribose 5-phosphate  (cytosol)
   Genes: Latilactobacillus_curvatus_ELA204029__testmultiplegenomes.RAST.CDS.1150

14. Phosphoribosylpyrophosphate Synthetase, EC 2.7.6.1
   ATP + alpha-D-Ribose 5-phosphate <=> AMP + H+ + 5-Phospho-alpha-D-ribose 1-diphosphate  (cytosol)
   Genes: Latilactobacillus_curvatus_ELA204029__testmultiplegenomes.RAST.CDS.995